iCHOv1 (SBRG/bigg_models_data): MISCELLANEOUS
Organism: an organism or community that the file does not name
69 reactions and 68 genes.

- hydrogen cyanide + thiosulfate(2-) <=> H+ + sulfite + thiocyanate in the mitochondrion. Cyanide sulfurtransferase, mitochondrial (EC 2.8.1.1), encoded by 100689314.
- H+ + Hydrogen peroxide + thiocyanate <=> H2O + hypothiocyanite in the mitochondrion. RE0702, no gene assigned.
- H2O + CO2 <=> carbonic acid in the cytosol. carboxylic acid dissociation, encoded by (100755419) or (100768750) or (100752607) or (100754196) or (100756257) or (100760390) or (100760677) or (100761433) or (100765172) or (100769849) or (100771949) or (100772227) or (100772435) or (100774549) or (100774844).
- H2O + CO2 <=> carbonic acid in the mitochondrion. carboxylic acid dissociation, encoded by (100755419) or (100768750).
- H2O + triphosphate(4-) => H+ + phosphate + Diphosphate(3-) in the cytosol. inorganic triphosphatase (EC 3.6.1.25), no gene assigned.
- H2O + Diphosphate(3-) => H+ + 2 phosphate in the endoplasmic reticulum. inorganic diphosphatase, endoplasmic reticulum (EC 3.6.1.1), encoded by (100762184) or (100753219) or (100763214).
- H2O + Diphosphate(3-) => H+ + 2 phosphate in the nucleus. inorganic diphosphatase, nuclear (EC 3.6.1.1), encoded by 100771604.
- Hydrogen peroxide + methanol => 2 H2O + formaldehyde in the cytosol. Peroxidase (multiple substrates) (EC 1.11.1.21, 1.11.1.6, 1.11.1.7), no gene assigned.
- NAD(1-) + methanol <=> H+ + NADH(2-) + formaldehyde in the cytosol. alcohol dehydrogenase (methanol) (EC 1.1.1.244), encoded by ((100756617 or 100760081 or 100773005) and (100756617 or 100760081 or 100773005)) or (100759210) or (100767633).
- H+ + NADH(2-) + ubiquinone-10 => NAD(1-) + Ubiquinol-10 in the cytosol. Thioredoxin (ubiquinone 10) reductase (NADH), encoded by 100771594.
- NAD(1-) + L-Iditol; (2R,3S,4S,5R)-Hexane-1,2,3,4,5,6-hexol <=> H+ + NADH(2-) + L-Sorbose in the cytosol. RE1317, no gene assigned.
- H+ + NADH(2-) + 5alpha-Pregnane-3,20-dione <=> NAD(1-) + allopregnanolone in the cytosol. RE2154 (EC 1.1), no gene assigned.
- O2 + H+ + NADH(2-) + allopregnanolone => NAD(1-) + H2O + 21-hydroxyallopregnanolone in the cytosol. RE2155, no gene assigned.
- O2 + H+ + NADH(2-) + 8-dehydrocholesterol; 3beta-Cholesta-5,8-dien-3-ol => NAD(1-) + H2O + 27alpha-hydroxy-8-dehydrocholesterol in the cytosol. RE2221, no gene assigned.
- Hydrogen peroxide + methanol => 2 H2O + formaldehyde in the lysosome. Peroxidase (multiple substrates) (EC 1.11.1.21, 1.11.1.6, 1.11.1.7), no gene assigned.
- 4 H+ + 4 Fe2+ + O2 => 2 H2O + 4 Fe3+ in the extracellular space. Fe(II):oxygen oxidoreductase Porphyrin and chlorophyll metabolism EC:1.16.3.1, encoded by (100753849) or (100689102 and (100753846 or 100764157)).
- Hydrogen peroxide + H+ + thiocyanate <=> H2O + hypothiocyanite in the cytosol. RE0702, encoded by 100751941.
- H+ + Hydrogen peroxide + thiocyanate <=> H2O + hypothiocyanite in the extracellular space. RE0702, encoded by (100751941) or (100751071).
- H+ + Hydrogen peroxide + thiocyanate <=> H2O + hypothiocyanite in the lysosome. RE0702, no gene assigned.
- H2O + Neurotensin <=> neurotensin 11-13 + Neurotensin 1-10; Pglu-Leu-Tyr-Glu-Asn-Lys-Pro-Arg-Arg-Pro in the mitochondrion. RE1062, encoded by 100774083.
- H2O + 2',3'-cyclic UMP(1-) <=> H+ + 3'-UMP(2-) in the extracellular space. RE1860 (EC 3.1.4.16), encoded by 100753220.
- H+ + O2 + NADH(2-) + allopregnanolone => H2O + NAD(1-) + 21-hydroxyallopregnanolone in the endoplasmic reticulum. RE2155, encoded by 100767691.
- H+ + NADH(2-) + O2 + 8-dehydrocholesterol; 3beta-Cholesta-5,8-dien-3-ol => H2O + NAD(1-) + 27alpha-hydroxy-8-dehydrocholesterol in the mitochondrion. RE2221, encoded by 100751584.
- 2 H2O + Kinetensin; Ile-Ala-Arg-Arg-His-Pro-Tyr-Phe-Leu <=> L-phenylalanine + L-leucine + kinetensin 1-7 in the extracellular space. RE2269, encoded by (100767563) or (100751382).
- H2O + Kinetensin; Ile-Ala-Arg-Arg-His-Pro-Tyr-Phe-Leu <=> L-leucine + kinetensin 1-8 in the extracellular space. RE2270, encoded by (100761681) or (100757667) or (100757381).
- H2O + neuromedin N <=> L-leucine + neuromedin N (1-4) in the extracellular space. RE2273, encoded by (100761681) or (100757667) or (100757381).
- H2O + apelin-13 <=> L-phenylalanine + apelin (1-12) in the extracellular space. RE0938, no gene assigned.
- H2O + neuromedin B; Gly-Asn-Leu <=> neuromedin B (4-10) + neuromedin B (1-3) in the lysosome. RE2272, encoded by 100759190.
- H2O + Thyrotropin releasing hormone <=> histidyl-prolinamide + 5-oxoprolinate in the extracellular space. RE2306, encoded by 100762211.
- UDP-alpha-D-glucuronate(3-) + 3'-carboxy-alpha-chromanol => UDP + alpha-CEHC-glucuronide in the endoplasmic reticulum. RE2404, encoded by (100750340) or (100755423) or (100751325) or (100763430) or (103163585) or (100751798).
- UDP-alpha-D-glucuronate(3-) + gama-carboxyethyl-hydroxychroman => UDP + gama-CEHC-glucuronide in the endoplasmic reticulum. RE2405, encoded by (100750340) or (100755423) or (100751325) or (100763430) or (103163585) or (100751798).
- H2O + N-acetyl-seryl-aspartyl-lysyl-proline <=> lysyl-proline + N-acetyl-seryl-aspartate in the cytosol. RE2445, no gene assigned.
- H2O + N-acetyl-seryl-aspartyl-lysyl-proline <=> lysyl-proline + N-acetyl-seryl-aspartate in the extracellular space. RE2445, encoded by (100772552) or (103158533).
- H+ + Chloride + Hydrogen peroxide <=> H2O + hypochlorous acid in the extracellular space. RE2513 (EC 1.11.2.2), encoded by 100752227.
- H+ + hypochlorous acid + Nitrite <=> H2O + nitryl chloride in the extracellular space. RE2514, no gene assigned.
- H+ + Hydrogen peroxide + Chloride <=> H2O + hypochlorous acid in the lysosome. RE2513 (EC 1.11.2.2), encoded by 100752227.
- H+ + hypochlorous acid + Nitrite <=> H2O + nitryl chloride in the lysosome. RE2514, no gene assigned.
- H2O + gama-CEHC-glucuronide <=> H+ + D-glucuronate + gama-carboxyethyl-hydroxychroman in the extracellular space. RE2541, encoded by 100758189.
- H2O + alpha-CEHC-glucuronide <=> H+ + D-glucuronate + 3'-carboxy-alpha-chromanol in the extracellular space. RE3381, encoded by 100758189.
- H2O + gama-CEHC-glucuronide <=> H+ + D-glucuronate + gama-carboxyethyl-hydroxychroman in the lysosome. RE2541, encoded by 100757362.
- H2O + alpha-CEHC-glucuronide <=> H+ + D-glucuronate + 3'-carboxy-alpha-chromanol in the lysosome. RE3381, encoded by 100757362.
- UDP-alpha-D-glucuronate(3-) + 2-hydroxyamino-3,8-dimethylimidazo[4,5-f]quinoxaline => H+ + UDP + 2-hydroxyamino-MeIQx-N2-(beta-1-glucosiduronyl)-2-hydroxyamino-3,8-dimethylimidazo[4,5-f]quinoxaline in the endoplasmic reticulum. RE2622, encoded by (100750340) or (100755423) or (100751325) or (100763430) or (103163585) or (100751798).
- 2 Hydrogen peroxide => 2 H2O + O2 in the peroxisome. catalase A, peroxisomal (EC 1.11.1.21, 1.11.1.6), encoded by 100773774.
- H2O + triphosphate(4-) => H+ + Diphosphate(3-) + phosphate in the mitochondrion. inorganic triphosphatase, mitochondrial (EC 3.6.1.25), no gene assigned.
- Hydrogen peroxide + H+ + thiocyanate <=> H2O + hypothiocyanite in the nucleus. RE0702, no gene assigned.
- H2O + beta-casomorphin <=> L-isoleucine + beta-casomorphin (1-6) in the cytosol. RE0936, no gene assigned.
- H2O + neocasomorphin <=> L-isoleucine + neocasomorphin (1-5) in the cytosol. RE0937, no gene assigned.
- H2O + beta-casomorphin <=> L-isoleucine + beta-casomorphin (1-6) in the extracellular space. RE0936, no gene assigned.
- H2O + neocasomorphin <=> L-isoleucine + neocasomorphin (1-5) in the extracellular space. RE0937, no gene assigned.
- H2O + apelin-13 <=> L-phenylalanine + apelin (1-12) in the cytosol. RE0938, no gene assigned.
- 2 H2O + Kinetensin; Ile-Ala-Arg-Arg-His-Pro-Tyr-Phe-Leu <=> L-phenylalanine + L-leucine + kinetensin 1-7 in the cytosol. RE2269, no gene assigned.
- H2O + Kinetensin; Ile-Ala-Arg-Arg-His-Pro-Tyr-Phe-Leu <=> L-leucine + kinetensin 1-8 in the cytosol. RE2270, no gene assigned.
- H2O + neuromedin N <=> L-leucine + neuromedin N (1-4) in the cytosol. RE2273, no gene assigned.
- H2O + Neurotensin <=> Neurotensin 1-10; Pglu-Leu-Tyr-Glu-Asn-Lys-Pro-Arg-Arg-Pro + neurotensin 11-13 in the cytosol. RE1062, no gene assigned.
- H2O + dynorphin A 1-8 <=> dynorphin A (1-5) + dynorphin A (6-8) in the cytosol. RE1063, no gene assigned.
- 2 H2O + dynorphin B <=> dynorphin A (1-5) + dynorphin B (10-13) + dynorphin B (6-9) in the cytosol. RE1064, no gene assigned.
- H2O + 2',3'-cyclic UMP(1-) <=> H+ + 3'-UMP(2-) in the cytosol. RE1860, no gene assigned.
- S-Adenosyl-L-methionine + N-benzoylglycinate => H+ + S-Adenosyl-L-homocysteine + o-methylhippurate in the cytosol. RE2127, no gene assigned.
- H2O + neuromedin B; Gly-Asn-Leu <=> neuromedin B (1-3) + neuromedin B (4-10) in the cytosol. RE2272, no gene assigned.
- H2O + 5-HT-moduline <=> L-leucyl-L-serine + L-alanyl-L-leucine in the cytosol. RE2444, no gene assigned.
- Hydrogen peroxide + H+ + Chloride <=> H2O + hypochlorous acid in the cytosol. RE2513 (EC 1.11.2.2), no gene assigned.
- H+ + Nitrite + hypochlorous acid <=> H2O + nitryl chloride in the cytosol. RE2514, no gene assigned.
- Hydrogen peroxide + H+ + Chloride <=> H2O + hypochlorous acid in the nucleus. RE2513 (EC 1.11.2.2), no gene assigned.
- H+ + hypochlorous acid + Nitrite <=> H2O + nitryl chloride in the nucleus. RE2514, no gene assigned.
- H+ + 3-(methylthio)propionate <=> acrylic acid + Methanethiol in the cytosol. RE3515, no gene assigned.
- NADP(-3) + L-gulonate <=> H+ + NADPH(-4) + D-glucuronate in the cytosol. RE0383, encoded by (100689106) or (100751272).
- O2 + H+ + NADPH(-4) + Diazepam => NADP(-3) + H2O + formaldehyde + Nordazepam in the cytosol. RE2474, encoded by (100755851 or 100759787 or 100760248 or 100762876 or 100763166 or 100763652 or 100765152 or 100765441 or 100765891 or 100766524) and 100689241.
- H+ + NADPH(-4) + dopaminochrome <=> NADP(-3) + leukoaminochrome in the cytosol. RE2526, no gene assigned.
- H+ + NADPH(-4) + ubiquinone-10 => NADP(-3) + Ubiquinol-10 in the cytosol. Thioredoxin (ubiquinone 10) reductase (NADPH), encoded by 100771594.